Methionine and cysteine metabolism in an organism or community that the file does not name
Subsystem of MegaModel for ASV00002 from 166 GCFs (ModelSEED/ProjectNotebooks), a genome-scale metabolic model of an organism or community that the file does not name. It holds 5 reactions and 9 genes.
The model file names no subsystems; reactions are grouped by the subsystem or pathway that their identifiers have in BiGG, VMH, KEGG or MetaCyc, so a group may be only a fragment of its pathway.

1. S-adenosylhomocysteine nucleosidase reversible, EC 3.2.2.9
   S-Adenosyl-L-homocysteine + H2O <=> S-Ribosyl-L-homocysteine + Adenine  (cytosol)
   Genes: EFSG_RS06405 and EFSG_RS06405
   MetaNetX MNXR579

2. L-methionine-S-oxide reductase, reversible, EC 1.8.4.13, 1.8.4.14
   L-Methionine Sulfoxide + Reduced thioredoxin <=> H2O + L-methionine + Oxidized thioredoxin  (cytosol)
   Genes: EFSG_RS17695 or EFSG_RS17365 or EFSG_RS12025
   MetaNetX MNXR83306

3. cysteine synthase (Thiosulfate), EC 2.5.1.47
   Reduced thioredoxin + thiosulfate(2-) + O-Acetyl-L-serine <=> Sulfite + Oxidized thioredoxin + Acetate + L-cysteine + H+  (cytosol)
   Genes: WP_002308099.1 or EFSG_RS11170
   MetaNetX MNXR82091

4. 5 methyltetrahydropteroyltriglutamate homocysteine S methyltransferase, EC 2.1.1.14
   5 Methyltetrahydropteroyltri L glutamate + L-homocysteine => Tetrahydropteroyltri L glutamate + L-methionine  (cytosol)
   Genes: 565659.3.1197_20.peg
   MetaNetX MNXR7613

5. Serine acetyltransferase (EC 2.3.1.30)
   Acetyl-CoA + L-serine => O-Acetyl-L-serine + CoA  (cytosol)
   Genes: 565659.3.13_3.peg or 565659.3.2192_1.peg
   MetaNetX MNXR4808

Genes: EFSG_RS06405, WP_002308099.1, EFSG_RS11170, EFSG_RS17695, EFSG_RS17365, EFSG_RS12025, 565659.3.1197_20.peg, 565659.3.13_3.peg, 565659.3.2192_1.peg